One subsystem of AGORA2 Salmonella enterica subsp enterica serovar Enteritidis str 639672 50, a genome-scale metabolic model of Salmonella enterica subsp enterica serovar Enteritidis str 639672 50, version 2.01: 16 reactions and 16 genes.

1. N-Acetylglucosamine Kinase, EC 2.7.1.59
   N-acetyl-D-glucosamine + ATP → N-acetyl-D-glucosamine 6-phosphate(2-) + ADP + H+  (cytosol)

2. N-Acetylglucosamine-6-Phosphate Deacetylase, EC 3.5.1.25
   N-acetyl-D-glucosamine 6-phosphate(2-) + H2O → Acetate + D-Glucosamine 6-phosphate  (cytosol)
   Genes: SEEE7250_RS39555

3. Glucosamine-6-Phosphate Deaminase, EC 3.5.99.6
   D-Glucosamine 6-phosphate + H2O → D-Fructose 6-phosphate + Ammonium  (cytosol)
   Genes: SEEE7250_RS39560

4. Glutamine-Fructose-6-Phosphate Transaminase, EC 2.6.1.16
   D-Fructose 6-phosphate + L-glutamine → D-Glucosamine 6-phosphate + L-glutamate  (cytosol)
   Genes: 910419.3.213.peg or 910419.3.587.peg

5. N-acetylmannosamine 6-phosphate epimerase, EC 5.1.3.9
   N-acetyl-D-mannosamine 6-phosphate(2-) ⇌ N-acetyl-D-glucosamine 6-phosphate(2-)  (cytosol)
   Genes: SEEE7250_RS44650 or SEEE7250_RS37025

6. N-Acetylneuraminate lyase, EC 4.1.3.3
   N-acetylneuraminate → N-acetyl-D-mannosamine + Pyruvate  (cytosol)
   Genes: SEEE7250_RS37035

7. N-Acetyl-D-Mannosamine Kinase, EC 2.7.1.60
   N-acetyl-D-mannosamine + ATP → N-acetyl-D-mannosamine 6-phosphate(2-) + ADP + H+  (cytosol)
   Genes: SEEE7250_RS37020

8. UDP-N-acetyl-D-glucosamine 2-epimerase (Hydrolysis), EC 3.2.1.183, 5.1.3.14, 5.1.3.7
   H2O + UDP-N-acetyl-alpha-D-glucosamine(2-) ⇌ N-acetyl-D-mannosamine + H+ + UDP  (cytosol)
   Genes: SEEE7250_RS37640

9. CDPglucose 4,6-hydro-lyase, EC 4.2.1.45
   CDPglucose → CDP-4-dehydro-6-deoxy-D-glucose + H2O  (cytosol)
   Genes: SEEE7250_RS38895

10. Hexokinase (D-Glucosamine:ATP), EC 2.7.1.1, 2.7.1.8
   ATP + D-Glucosamine → ADP + D-Glucosamine 6-phosphate + H+  (cytosol)

11. UDP-N-Acetylglucosamine Diphosphorylase, EC 2.7.7.23
   N-Acetyl-D-glucosamine 1-phosphate + H+ + UTP → Diphosphate + UDP-N-acetyl-alpha-D-glucosamine(2-)  (cytosol)
   Genes: 910419.3.212_5_4.peg

12. UDP-N-acetylglucosamine 2-epimerase, EC 5.1.3.14
   UDP-N-acetyl-alpha-D-glucosamine(2-) ⇌ UDP-N-acetyl-D-mannosamine  (cytosol)
   Genes: SEEE7250_RS37640

13. UDP-N-acetyl-D-mannosamine oxidoreductase, EC 1.1.1.336
   H2O + 2 NAD+ + UDP-N-acetyl-D-mannosamine → 3 H+ + 2 NADH + UDP-N-acetyl-D-mannosaminouronate  (cytosol)
   Genes: SEEE7250_RS37635

14. UDP-N-Acetylglucosamine 4-Epimerase, EC 5.1.3.7
   UDP-N-acetyl-alpha-D-glucosamine(2-) ⇌ UDP-N-acetyl-D-galactosamine(2-)  (cytosol)
   Genes: SEEE7250_RS32975 or (SEEE7250_RS38905 or SEEE7250_RS32975)

15. UDP-N-acetylglucosamine acyltransferase, EC 2.3.1.129
   (R)-3-Hydroxytetradecanoyl-[acyl-carrier protein] + UDP-N-acetyl-alpha-D-glucosamine(2-) ⇌ acyl carrier protein + UDP-3-O-(3-hydroxytetradecanoyl)-N-acetylglucosamine  (cytosol)
   Genes: SEEE7250_RS26930

16. UDP-N-acetylglucosamine 1-carboxyvinyltransferase (EC 2.5.1.7)
   Phosphoenolpyruvate + UDP-N-acetyl-alpha-D-glucosamine(2-) ⇌ phosphate + UDP-N-acetyl-3-O-(1-carboxyvinyl)-D-glucosamine  (cytosol)
   Genes: SEEE7250_RS36875

Genes: SEEE7250_RS37035, SEEE7250_RS39555, SEEE7250_RS44650, SEEE7250_RS37025, SEEE7250_RS37020, SEEE7250_RS38895, SEEE7250_RS39560, 910419.3.213.peg, 910419.3.587.peg, SEEE7250_RS37635, SEEE7250_RS37640, SEEE7250_RS32975, SEEE7250_RS38905, SEEE7250_RS26930, SEEE7250_RS36875, 910419.3.212_5_4.peg

Subsystem: Aminosugar metabolism